One subsystem of SRR9220241.asm1 (Gibbons-Lab/2021_microbiome_course_data), a genome-scale metabolic model of an organism or community that the file does not name: 7 reactions and 3 genes.
The model file names no subsystems; reactions are grouped by the subsystem or pathway that their identifiers have in BiGG, VMH, KEGG or MetaCyc, so a group may be only a fragment of its pathway.

1. Transport by Glut-5 Transporter into Extracellular Space
   D-Glucarate [extracellular space] ⇌ D-Glucarate [cytosol]

2. Glycerate kinase
   ATP + (R)-Glycerate → 3-Phospho-D-glycerate + ADP + H+  (cytosol)
   Genes: k141_9_234

3. Glycerophosphodiester phosphodiesterase (Glycerophosphocholine)
   Sn-Glycero-3-phosphocholine + H2O → Choline + Glycerol 3-phosphate + H+  (extracellular space)
   Genes: k141_18_133

4. Glycerophosphodiester phosphodiesterase (Glycerophosphoethanolamine)
   Glycerophosphoglycerol + H2O → Glycerol 3-phosphate + Glycerol + H+  (extracellular space)
   Genes: k141_18_133

5. Glycerophosphodiester phosphodiesterase (Glycerophosphoserine)
   Glycerophosphoserine + H2O → Glycerol 3-phosphate + H+ + L-Serine  (extracellular space)
   Genes: k141_18_133

6. Glycerophosphodiester phosphodiesterase (Glycerophosphoglycerol)
   Glycerophosphoglycerol [extracellular space] + H2O [cytosol] → Glycerol 3-phosphate [cytosol] + Glycerol [cytosol] + H+ [cytosol]
   Genes: k141_18_133

7. NAD diphosphatase, peroxisomal
   H2O + NAD+ ⇌ AMP + NMN + 2 H+  (cytosol)
   Genes: k141_0_540

Subsystem: Lipid Metabolism